Miscellaneous in Salmonella enterica subsp enterica serovar Agona str 11 A 05
Subsystem of AGORA2 Salmonella enterica subsp enterica serovar Agona str 11 A 05, a genome-scale metabolic model of Salmonella enterica subsp enterica serovar Agona str 11 A 05, version 2.01. It holds 18 reactions and 30 genes.

1. ADP:alpha-D-aldose-1-phosphate adenylyltransferase
   ADP + beta-L-Aldose 1-phosphate <=> ADP-aldose + phosphate  (cytosol)
   Genes: WP_001092269.1

2. Amide hydrolase
   Amide + H2O <=> R total + Ammonium  (cytosol)
   Genes: WP_000789870.1 or SA11_RS25295

3. cyclic 2,3-diphosphoglycerate synthase
   2,3-bisphosphonato-D-glycerate(5-) + ATP + H+ <=> ADP + Cyclic 2,3-bisphospho-D-glycerate + phosphate  (cytosol)
   Genes: WP_001219244.1 or SA11_RS08220

4. D-Glyceraldehyde 3-phosphate phosphatase
   L-arginine + Glyceraldehyde 3-phosphate <=> H+ + L-N2-(2-Carboxyethyl)arginine + phosphate  (cytosol)
   Genes: WP_000357288.1 or SA11_RS18340

5. Carboxylic Acid Dissociation, EC 4.2.1.1
   CO2 + H2O <=> H+ + Bicarbonate  (cytosol)
   Genes: SA11_RS26170 or WP_000651591.1

6. Peptidylproline Cis-Trans-Isomerase, EC 5.2.1.8
   Peptidylproline-(Omega=0) <=> Peptidylproline-(Omega=180)  (cytosol)
   Genes: WP_000969432.1_B or WP_000969432.1_A or WP_000861341.1

7. S-Adenosyl-L-Methionine:tRNA Guanine N7-Methyltransferase;, EC 2.1.1.33
   tRNA-Containing-N7-Methylguanine + S-Adenosyl-L-homocysteine + H+ <=> tRNA-Guanine + S-Adenosyl-L-methionine  (cytosol)
   Genes: WP_006493490.1

8. S-Adenosyl-L-Methionine:2- (3-Carboxy-3-Aminopropyl)-L-Histidine Methyltransferase, EC 2.1.1.98
   Peptide-2-[3-Carboxy-3-(Methylammonio)Propyl]-L-Histidine + S-Adenosyl-L-homocysteine + H+ <=> Peptide-2-(3-Carboxy-3-Aminopropyl)-L-Histidine + S-Adenosyl-L-methionine  (cytosol)
   Genes: WP_000068738.1

9. Aminoacyl-tRNA Aminoacylhydrolase, EC 3.1.1.29
   N-Substituted-Aminoacyl-tRNA + H2O => N-Substituted-Amino-Acid + tRNA  (cytosol)
   Genes: SA11_RS25660

10. 2-Oxo-acid carboxy-lyase
   2-Oxocarboxylate + H+ <=> Aldehyde + CO2  (cytosol)
   Genes: SA11_RS09145

11. primary_alcohol:NAD+ oxidoreductase
   Primary alcohol + NAD+ <=> Aldehyde + H+ + NADH  (cytosol)
   Genes: SA11_RS21000 or SA11_RS20090 or SA11_RS12340 or WP_000864936.1 or WP_000152567.1

12. alcohol:NAD+ oxidoreductase
   2-Hydroxymethylnaphthalene + NAD+ <=> 2-Naphthaldehyde + H+ + NADH  (cytosol)
   Genes: WP_000152567.1 or WP_000864936.1 or SA11_RS21000 or SA11_RS20090 or SA11_RS12340

13. alcohol:NAD+ oxidoreductase
   1-Hydroxymethylnaphthalene + NAD+ <=> 1-Naphthaldehyde + H+ + NADH  (cytosol)
   Genes: SA11_RS12340 or SA11_RS21000 or SA11_RS20090 or WP_000864936.1 or WP_000152567.1

14. Orthophosphoric-monoester phosphohydrolase (alkaline optimum)
   H2O + Phosphate monoester <=> H+ + alcohol + phosphate  (cytosol)
   Genes: WP_000217910.1 or WP_000985574.1

15. NAD+:peptide-diphthamide N-(ADP-D-ribosyl)transferase
   NAD+ + Peptide diphthamide <=> H+ + Nicotinamide + Peptide N-(ADP-D-ribosyl)diphthamide  (cytosol)
   Genes: WP_000477840.1 or SA11_RS17755

16. [Acetyl-CoA carboxylase] phosphate phosphohydrolase
   [Acetyl-CoA carboxylase] phosphate + H2O <=> [Acetyl-CoA carboxylase] + H+ + phosphate  (cytosol)
   Genes: WP_000482226.1

17. Peroxidase (Multiple Substrates), EC 1.11.1.21, 1.11.1.6, 1.11.1.7
   Hydrogen peroxide + methanol => formaldehyde + 2 H2O  (cytosol)
   Genes: (SA11_RS25330 or WP_000019105.1 or SA11_RS17110) or (SA11_RS25330 or WP_000244731.1)

18. Secondary_alcohol:NAD+ oxidoreductase
   Secondary alcohol + NAD+ <=> H+ + Ketone + NADH  (cytosol)
   Genes: WP_000864936.1 or WP_000152567.1 or SA11_RS21000 or SA11_RS12340 or SA11_RS20090

Genes: WP_001092269.1, WP_000789870.1, SA11_RS25295, WP_001219244.1, SA11_RS08220, WP_000357288.1, SA11_RS18340, SA11_RS26170, WP_000651591.1, WP_000969432.1_B, WP_000969432.1_A, WP_000861341.1, WP_006493490.1, SA11_RS25660, WP_000068738.1, SA11_RS09145, WP_000152567.1, WP_000864936.1, SA11_RS21000, SA11_RS20090, SA11_RS12340, WP_000217910.1, WP_000985574.1, WP_000477840.1, SA11_RS17755, WP_000482226.1, SA11_RS25330, WP_000019105.1, SA11_RS17110, WP_000244731.1